AGORA2 Mycoplasma pneumoniae FH: Pentose and glucuronate interconversions
Organism: Mycoplasma pneumoniae FH
5 reactions and 8 genes.
Reactions are grouped by the subsystem they have in other AGORA2 strains.

reaction | equation | compartment | EC | gene rule | PMID
GLRNTPT: ATP:D-galacturonate 1-phosphotransferase | ATP + D-Galacturonate <-> ADP + D-Galacturonate 1-phosphate | cytoplasm | - | udk or F539_RS03185 | -
RB5PE: L-ribulose-5-phosphate 3-epimerase | L-Ribulose 5-phosphate <-> L-Xylulose 5-phosphate | cytoplasm | - | 722438.3.276_38.peg | -
RBP4E: L-ribulose-phosphate 4-epimerase | L-Ribulose 5-phosphate <-> D-xylulose 5-phosphate(2-) | cytoplasm | 5.1.3.4 | EXC43_RS01080 or F539_RS02805 | -
UCPDOFAT: UDP-4-deoxy-4-formamido-L-arabinose:undecaprenyl-phosphate 4-deoxy-4-formamido-L-arabinosyltransferase | Uridine 5-diphospho-beta-(4-deoxy-4-formamido-L-arabinose) + Undecaprenyl phosphate <-> Undecaprenyl phosphate alpha-L-Ara4FN + UDP | cytoplasm | - | F539_RS00250 | -
XYLI1: xylose isomerase | aldehydo-D-xylose <-> D-xylulose | cytoplasm | 5.3.1.5 | F539_RS01390 or EXC43_RS02545 | -